Entner-Doudoroff pathway III (semi-phosphorylative) in an organism or community that the file does not name
Subsystem of CH (cumbof/muODE), a genome-scale metabolic model of an organism or community that the file does not name. It holds 14 reactions and 4 genes.

1. 2-phospho-D-glycerate hydro-lyase (phosphoenolpyruvate-forming), EC 4.2.1.11
   2-Phospho-D-glycerate <-> H2O + Phosphoenolpyruvate  (cytosol)

2. ATP:pyruvate 2-O-phosphotransferase, EC 2.7.1.40
   H+ + ADP + Phosphoenolpyruvate -> Pyruvate + ATP  (cytosol)
   Genes: CP036523_1_367

3. D-4-Hydroxy-2-oxoglutarate glyoxylate-lyase, EC 4.1.1.112
   (2R)-2-hydroxy-4-oxopentanedioate <-> Pyruvate + Glyoxalate  (cytosol)
   Genes: CP036523_1_92

4. GTP:pyruvate 2-O-phosphotransferase, EC 2.7.1.40
   H+ + Phosphoenolpyruvate + GDP -> Pyruvate + GTP  (cytosol)
   Genes: CP036523_1_367

5. CTP:pyruvate 2-O-phosphotransferase, EC 2.7.1.40
   H+ + Phosphoenolpyruvate + CDP -> Pyruvate + CTP  (cytosol)
   Genes: CP036523_1_367

6. UTP:pyruvate 2-O-phosphotransferase, EC 2.7.1.40
   H+ + UDP + Phosphoenolpyruvate -> Pyruvate + UTP  (cytosol)
   Genes: CP036523_1_367

7. ITP:pyruvate 2-O-phosphotransferase, EC 2.7.1.40
   H+ + Phosphoenolpyruvate + IDP -> Pyruvate + ITP  (cytosol)
   Genes: CP036523_1_367

8. dATP:pyruvate 2-O-phosphotransferase, EC 2.7.1.40
   H+ + Phosphoenolpyruvate + dADP -> Pyruvate + dATP  (cytosol)
   Genes: CP036523_1_367

9. dGTP:pyruvate 2-O-phosphotransferase, EC 2.7.1.40
   H+ + Phosphoenolpyruvate + dGDP -> Pyruvate + dGTP  (cytosol)
   Genes: CP036523_1_367

10. NTP:pyruvate O2-phosphotransferase, EC 2.7.1.40
   H+ + Phosphoenolpyruvate + NDP -> Pyruvate + NTP  (cytosol)
   Genes: CP036523_1_367

11. D-glyceraldehyde 3-phosphate:NADP+ oxidoreductase, EC 1.2.1.9
   H2O + NADP + Glyceraldehyde3-phosphate -> 2 H+ + NADPH + 3-Phosphoglycerate  (cytosol)

12. 2-Phospho-D-glycerate 2,3-phosphomutase, EC 5.4.2.12
   2-Phospho-D-glycerate <-> 3-Phosphoglycerate  (cytosol)
   Genes: CP036523_1_525

13. D-gluconate hydro-lyase (2-dehydro-3-deoxy-D-gluconate-forming), EC 4.2.1.140, 4.2.1.39
   GLCN -> H2O + 2-keto-3-deoxygluconate  (cytosol)
   Genes: CP036523_1_1975

14. 3-Phospho-D-erythronate hydro-lyase, EC 4.2.1.11
   3-Phospho-D-erythronate <-> H2O + Phosphoenol-4-deoxy-3-tetrulosonate  (cytosol)